Methane metabolism in Desulfoscipio gibsoniae DSM 7213
Subsystem of KBase model GCF_000233715.2, a genome-scale metabolic model of Desulfoscipio gibsoniae DSM 7213. It holds 5 reactions and 21 genes.
The model file names no subsystems; reactions are grouped by the subsystem or pathway that their identifiers have in BiGG, VMH, KEGG or MetaCyc, so a group may be only a fragment of its pathway.

1. Coenzyme B:coenzyme M:methanophenazine oxidoreductase, EC 1.8.98.1
   H+ + CoM-S-S-CoB + Dihydromethanophenazine → CoM + HTP + Methanophenazine  (cytosol)
   Genes: (DESGI_RS10295 and DESGI_RS07580 and DESGI_RS17555) or (DESGI_RS07575 and DESGI_RS10300) or (DESGI_RS09390 and DESGI_RS03760 and DESGI_RS05495 and DESGI_RS02325 and DESGI_RS03755 and DESGI_RS18265 and DESGI_RS18270 and DESGI_RS09395 and DESGI_RS07585 and DESGI_RS17570 and DESGI_RS02320)

2. (2R)-O-phospho-3-sulfolactate sulfo-lyase, EC 4.4.1.19
   Phosphoenolpyruvate + Sulfite → (2R)-Phosphosulfolactate  (cytosol)
   Genes: DESGI_RS15490

3. ATP:D-fructose-6-phosphate 1-phosphotransferase, EC 2.7.1.11
   ATP + D-fructose-6-phosphate ⇌ ADP + H+ + D-fructose-1,6-bisphosphate  (cytosol)
   Genes: DESGI_RS11635 and DESGI_RS09465

4. D-Fructose-1,6-bisphosphate 1-phosphohydrolase, EC 3.1.3.11
   H2O + D-fructose-1,6-bisphosphate → Phosphate + D-fructose-6-phosphate  (cytosol)
   Genes: DESGI_RS02775

5. D-fructose-1,6-bisphosphate D-glyceraldehyde-3-phosphate-lyase (glycerone-phosphate-forming), EC 4.1.2.13
   D-fructose-1,6-bisphosphate ⇌ Glycerone-phosphate + Glyceraldehyde3-phosphate  (cytosol)
   Genes: DESGI_RS22015